One subsystem of Faecalibacterium prausnitzii A2-165 (pvilaca/metabolicmodels), a genome-scale metabolic model of Faecalibacterium prausnitzii: 1 reaction.

Boundary reactions, boundary, both ways: tungstate.

Subsystem: tungstate/Exchange